One subsystem of B_vulgatus (behzadk/ParaGEM), a genome-scale metabolic model of an organism or community that the file does not name: 5 reactions and 5 genes.
The model file names no subsystems; reactions are grouped by the subsystem or pathway that their identifiers have in BiGG, VMH, KEGG or MetaCyc, so a group may be only a fragment of its pathway.

reaction | equation | compartment | EC | gene rule | PMID
Nicotinate-mononucleotide adenylyltransferase | ATP + Deamino-NAD+ + L-Glutamine + H2O -> AMP + L-Glutamate + H+ + Nicotinamide adenine dinucleotide + Diphosphate | cytosol | 6.3.5.1 | ABR40024_1 | -
Purine nucleoside phosphorylase | Phosphate + N Ribosylnicotinamide C11H15N2O5 <-> H+ + Nicotinamide + Alpha-D-Ribose 1-phosphate | cytosol | 2.4.2.1 | ABR39288_1 or ABR41260_1 | -
Nucleotide phosphatase | H+ + Nicotinate + Alpha-D-Ribose 1-phosphate -> Phosphate + Nicotinate D-ribonucleoside | cytosol | 2.4.2.1 | ABR39288_1 | -
Nicotinate D-ribonucleotide synthase (ATP) | ATP + Nicotinate D-ribonucleoside -> ADP + H+ + Nicotinate D-ribonucleotide | cytosol | 2.7.1.173 | ABR37874_1 or ABR37875_1 | -
5'-nucleotidase | H2O + Nicotinate D-ribonucleotide -> Phosphate + Nicotinate D-ribonucleoside | cytosol | 3.1.3.5 | ABR37875_1 | -

Genes: ABR40024_1, ABR37874_1, ABR37875_1, ABR39288_1, ABR41260_1

Subsystem: NAD Metabolism